Organism: Homo sapiens
Category: Metabolic

Description:
A triglyceride (TG, triacylglycerol, TAG, or triacylglyceride) is an ester derived from glycerol and three fatty acids. Triglycerides are the main constituents of body fat in humans and other animals, as well as vegetable fat. They are also present in the blood to enable the bidirectional transference of adipose fat and blood glucose from the liver, and are a major component of human skin oils. (Wikipedia) De novo biosynthesis of triglycerides is also known as the phosphatidic acid pathway, and it is mainly associated with the liver and adipose tissue. All membrane-localized enzymes are coloured dark green in the image. First, dihydroxyacetone phosphate (or glycerone phosphate) from glycolysis is used by the cytosolic enzyme glycerol-3-phosphate dehydrogenase [NAD(+)] to synthesize sn-glycerol 3-phosphate. Second, the mitochondrial outer membrane enzyme glycerol-3-phosphate acyltransferase esterifies an acyl-group to the sn-1 position of sn-glycerol 3-phosphate to form 1-acyl-sn-glycerol 3-phosphate (lysophosphatidic acid or LPA). The next three steps are localized to the endoplasmic reticulum membrane. The enzyme 1-acyl-sn-glycerol-3-phosphate acyltransferase converts LPA into phosphatidic acid (1,2-diacyl-sn-glycerol 3-phosphate) by esterifying an acyl-group to the sn-2 position of the glycerol backbone. Next, magnesium-dependent phosphatidate phosphatase catalyzes the conversion of phosphatidic acid into diacylglycerol. Last, the enzyme diacylglycerol O-acyltransferase synthesizes triacylglycerol from diacylglycerol and a fatty acyl-CoA.

Proteins:
Glycerol-3-phosphate acyltransferase 1, mitochondrial (GPAM, Q9HCL2); Glycerol-3-phosphate dehydrogenase [NAD(+)], cytoplasmic (GPD1, P21695); 1-acyl-sn-glycerol-3-phosphate acyltransferase alpha (AGPAT1, Q99943); Diacylglycerol O-acyltransferase 1 (DGAT1, O75907); Phosphatidate phosphatase LPIN1 (LPIN1, Q14693)

Metabolites:
Anteisoheneicosanoyl-CoA; Coenzyme A; DG(a-21:0/22:0/0:0); Dihydroxyacetone phosphate; Docosanoyl-CoA; Glycerol 3-phosphate; Hydrogen Ion; Isoheptadecanoyl-CoA; LPA(a-21:0/0:0); NAD; NADH; PA(a-21:0/22:0); Phosphate; TG(a-21:0/22:0/i-17:0); Water

Reactions:
1. NADH + Dihydroxyacetone phosphate + Hydrogen Ion => NAD + Glycerol 3-phosphate; catalysed by Glycerol-3-phosphate dehydrogenase [NAD(+)], cytoplasmic (GPD1)
2. Anteisoheneicosanoyl-CoA + Glycerol 3-phosphate => Coenzyme A + LPA(a-21:0/0:0); catalysed by Glycerol-3-phosphate acyltransferase 1, mitochondrial (GPAM)
3. Docosanoyl-CoA + LPA(a-21:0/0:0) => Coenzyme A + PA(a-21:0/22:0); catalysed by 1-acyl-sn-glycerol-3-phosphate acyltransferase alpha (AGPAT1)
4. Water + PA(a-21:0/22:0) => DG(a-21:0/22:0/0:0) + Phosphate; catalysed by Phosphatidate phosphatase LPIN1 (LPIN1)
5. Isoheptadecanoyl-CoA + DG(a-21:0/22:0/0:0) => Coenzyme A + TG(a-21:0/22:0/i-17:0); catalysed by Diacylglycerol O-acyltransferase 1 (DGAT1)

Linked pathways:
Glycolysis via Dihydroxyacetone phosphate

References:
PMID 18238778, PMID 21873652, PMID 16214399, PMID 8944226, PMID 24549054, PMID 7772607, PMID 14702039, PMID 17974005

Pathway: De Novo Triacylglycerol Biosynthesis TG(a-21:0/22:0/i-17:0) (SMP0038206, PW039110)